One subsystem of 529507.6 (emmamglass/ProbioticsAndWomensHealth), a genome-scale metabolic model of Proteus mirabilis HI4320: 9 reactions and 9 genes.
The model file names no subsystems; reactions are grouped by the subsystem or pathway that their identifiers have in BiGG, VMH, KEGG or MetaCyc, so a group may be only a fragment of its pathway.
Gene identifiers with a prefix, such as pmr:PMI2132, appear to be sequence matches in KEGG and can belong to other species.

reaction | equation | compartment | EC | gene rule | PMID
2-Dehydro-3-deoxy-D-gluconate:NAD+ 5-oxidoreductase | 2-keto-3-deoxygluconate + NAD <=> 2,5-Diketo-3-deoxy-D-gluconate + NADH + H+ | cytosol | 1.1.1.125, 1.1.1.127 | pmr:PMI2132 | -
5-Dehydro-4-deoxy-D-glucuronate ketol-isomerase | 5-Dehydro-4-deoxy-D-glucuronate <=> 2,5-Diketo-3-deoxy-D-gluconate | cytosol | 5.3.1.17 | pmr:PMI2133 | -
GALU | UTP + Glucose-1-phosphate <=> PPi + UDP-glucose | cytosol | 2.7.7.9 | pmr:PMI3102 or pmr:PMI1490 | -
2-Dehydro-3-Deoxy-D-Pentonate Glycolaldehyde-Lyase (Pyruvate-Forming) | 2-Dehydro-3-deoxy-D-xylonate <=> Glycolaldehyde + Pyruvate | cytosol | 4.1.2.28 | sera:Ser39006_001485 | -
ATP:D-ribulose 5-phosphotransferase | alpha-D-Ribulose + ATP <=> ADP + H+ + D-Ribulose5-phosphate | cytosol | 2.7.1.16 | pzh:CX676_17575 | -
D-xylose aldose-ketose-isomerase | alpha-D-Xylose <=> D-Lyxulose | cytosol | 5.3.1.5 | pmr:PMI1273 | -
Xylulokinase | D-Lyxulose + ATP <=> ADP + H+ + D-Xylulose5-phosphate | cytosol | 2.7.1.17 | pmr:PMI1272 | -
2-dehydro-3-deoxy-D-arabinonate hydro-lyase (2,5-dioxopentanoate-forming) | 2-Dehydro-3-deoxy-D-xylonate => H2O + 2,5-Dioxopentanoate | cytosol | 4.2.1.141 | - | -
2,5-dioxopentanoate:NADP+ 5-oxidoreductase | 2,5-Dioxopentanoate + H2O + NADP <=> NADPH + 2-Oxoglutarate + 2 H+ | cytosol | 1.2.1.26, 1.2.1.3 | pmr:PMI2113 | -

Genes: pmr:PMI2132, pmr:PMI2113, pmr:PMI3102, pmr:PMI1490, sera:Ser39006_001485, pmr:PMI2133, pzh:CX676_17575, pmr:PMI1272, pmr:PMI1273

Subsystem: Pentose and glucuronate interconversions